Cardiolipin Biosynthesis CL(8:0/18:2(9Z,11Z)/23:0/24:0) (SMP0241880)

Organism: Homo sapiens
Category: Metabolite Pathway / Metabolic

Description:
Cardiolipin (CL) is an important component of the inner mitochondrial membrane where it constitutes about 20% of the total lipid composition. It is essential for the optimal function of numerous enzymes that are involved in mitochondrial energy metabolism (Wikipedia). Cardiolipin biosynthesis occurs mainly in the mitochondria, but there also exists an alternative synthesis route for CDP-diacylglycerol that takes place in the endoplasmic reticulum. This second route may supplement this pathway. All membrane-localized enzymes are coloured dark green in the image. First, dihydroxyacetone phosphate (or glycerone phosphate) from glycolysis is used by the cytosolic enzyme glycerol-3-phosphate dehydrogenase [NAD(+)] to synthesize sn-glycerol 3-phosphate. Second, the mitochondrial outer membrane enzyme glycerol-3-phosphate acyltransferase esterifies an acyl-group to the sn-1 position of sn-glycerol 3-phosphate to form 1-acyl-sn-glycerol 3-phosphate (lysophosphatidic acid or LPA). Third, the enzyme 1-acyl-sn-glycerol-3-phosphate acyltransferase converts LPA into phosphatidic acid (PA or 1,2-diacyl-sn-glycerol 3-phosphate) by esterifying an acyl-group to the sn-2 position of the glycerol backbone. PA is then transferred to the inner mitochondrial membrane to continue cardiolipin synthesis. Fourth, magnesium-dependent phosphatidate cytidylyltransferase catalyzes the conversion of PA into CDP-diacylglycerol. Fifth, CDP-diacylglycerol--glycerol-3-phosphate 3-phosphatidyltransferase synthesizes phosphatidylglycerophosphate (PGP). Sixth, phosphatidylglycerophosphatase and protein-tyrosine phosphatase dephosphorylates PGP to form phosphatidylglycerol (PG). Last, cardiolipin synthase catalyzes the synthesis of cardiolipin by transferring a phosphatidyl group from a second CDP-diacylglycerol to PG. It requires a divalent metal cation cofactor.

Reactions among these elements:
1. Dihydroxyacetone phosphate + NADH => Glycerol 3-phosphate + NAD; catalyst: Glycerol-3-phosphate dehydrogenase [NAD(+)], cytoplasmic (GPD1)
2. Octanoyl-CoA + Glycerol 3-phosphate => Coenzyme A + LysoPA(8:0/0:0); catalyst: Glycerol-3-phosphate acyltransferase (GPAM)

Proteins:
Glycerol-3-phosphate dehydrogenase [NAD(+)], cytoplasmic (GPD1, P21695); 1-Acyl-sn-glycerol-3-phosphate acyltransferase epsilon (AGPAT5, Q9NUQ2); Phosphatidate cytidylyltransferase 2 (CDS2, O95674); CDP-diacylglycerol--glycerol-3-phosphate 3-phosphatidyltransferase, mitochondrial (PGS1, Q32NB8); Phosphatidylglycerophosphatase and protein-tyrosine phosphatase 1 (PTPMT1, Q8WUK0); Cardiolipin synthase (CRLS1, Q9UJA2); Glycerol-3-phosphate acyltransferase

Genes in the diagram:
GPAM

Metabolites:
(9Z,11Z)-Octadecadienoyl-CoA; Coenzyme A; Cytidine monophosphate; Cytidine triphosphate; Dihydroxyacetone phosphate; Glycerol 3-phosphate; Hydrogen Ion; LysoPA(8:0/0:0); NAD; NADH; Octanoyl-CoA; PG(16:0/16:0); Phosphate; Pyrophosphate; Water

References:
PMID 16678169, PMID 21173190, PMID 22409430, PMID 16460752, PMID 24549054, PMID 7772607, PMID 14702039, PMID 17974005